# Cyanoamino acid metabolism - Cellulophaga lytica DSM 7489
KEGG pathway cly00460
Organism: Cellulophaga lytica DSM 7489 (Prokaryotes > Bacteria > Bacteroidota > Cellulophaga)
Projected from a reference pathway through KEGG orthologs, so not all of it need apply to this organism.
Class: Metabolism > Metabolism of other amino acids

Reactions:
alpha-Aminopropiononitrile => Alanine. alpha-Aminopropiononitrile + 2 H2O <=> Alanine + Ammonia (R03542, EC 3.5.5.1). Catalysed by nitrilase: Celly_0836.
gamma-Amino-gamma-cyanobutanoate => Glutamate. gamma-Amino-gamma-cyanobutanoate + 2 H2O <=> Glutamate + Ammonia (R01887, EC 3.5.5.1). Catalysed by nitrilase: Celly_0836.
L-Asparagine => L-Aspartate. L-Asparagine + H2O <=> L-Aspartate + Ammonia (R00485, EC 3.5.1.1). Catalysed by L-asparaginase: Celly_1825.
3-Cyano-L-alanine => gamma-Glutamyl-beta-cyanoalanine. 3-Cyano-L-alanine + L-Glutamate <=> gamma-Glutamyl-beta-cyanoalanine + H2O (R03970, EC 2.3.2.2). Catalysed by gamma-glutamyltranspeptidase / glutathione hydrolase: Celly_1759.
3-Aminopropiononitrile => gamma-Glutamyl-beta-aminopropiononitrile. 3-Aminopropiononitrile + L-Glutamate <=> gamma-Glutamyl-beta-aminopropiononitrile + H2O (R03971, EC 2.3.2.2). Catalysed by gamma-glutamyltranspeptidase / glutathione hydrolase: Celly_1759.
Dhurrin => (S)-4-Hydroxymandelonitrile. Dhurrin + H2O <=> (S)-4-Hydroxymandelonitrile + beta-D-Glucose (R10035, EC 3.2.1.21). Catalysed by beta-glucosidase: Celly_1282, Celly_3249.
Glycine <=> L-Serine. 5,10-Methylenetetrahydrofolate + Glycine + H2O <=> Tetrahydrofolate + L-Serine (R00945, EC 2.1.2.1). Catalysed by glycine hydroxymethyltransferase: Celly_2656.
Prunasin => Mandelonitrile. Prunasin + H2O <=> Mandelonitrile + D-Glucose (R02558, EC 3.2.1.21). Catalysed by beta-glucosidase: Celly_1282, Celly_3249.
Amygdalin => Prunasin. Prunasin + D-Glucose <=> Amygdalin + H2O (R02985, EC 3.2.1.21). Catalysed by beta-glucosidase: Celly_1282, Celly_3249.
Lotaustralin => (2R)-2-Hydroxy-2-methylbutanenitrile. Lotaustralin + H2O <=> (2R)-2-Hydroxy-2-methylbutanenitrile + beta-D-Glucose (R10039, EC 3.2.1.21). Catalysed by beta-glucosidase: Celly_1282, Celly_3249.
Linamarin => Acetone cyanohydrin. Linamarin + H2O <=> Acetone cyanohydrin + beta-D-Glucose (R10040, EC 3.2.1.21). Catalysed by beta-glucosidase: Celly_1282, Celly_3249.
